Sulfur metabolism in Helicobacter pylori Hp H 4
Subsystem of AGORA2 Helicobacter pylori Hp H 4, a genome-scale metabolic model of Helicobacter pylori Hp H 4, version 2.01. It holds 5 reactions and 8 genes.
Reactions are grouped by the subsystem they have in other AGORA2 strains.

reaction | equation | compartment | EC | gene rule | PMID
S-Alkyl-L-cysteine S-oxide alkyl-sulfenate-lyase | S-Alkyl-L-cysteine S-oxide <=> 2-aminoacrylic acid + Alkyl sulfenate | cytoplasm | - | WP_001242856.1 | -
thiol-containing-reductant:hydroperoxide oxidoreductase | 2 Aryl thiol + Hydroperoxide <=> H2O + alcohol + Oxidized thiol-containing reductant (R-S-S-R) | cytoplasm | - | WP_000961643.1 or WP_000412979.1 | -
2-mercaptoethanesulfonate,acetoacetate:NADP+ oxidoreductase | Acetoacetate + Coenzyme M + NADP+ <=> CO2 + NADPH + 2-(2-Oxopropylthio)ethanesulfonate | cytoplasm | - | WP_000564388.1 | -
Thioredoxin reductase (EC 1.8.1.9) | H+ + NADPH + Oxidized thioredoxin <=> NADP+ + Reduced thioredoxin | cytoplasm | 1.8.1.9 | DV46_RS06105 | -
Thiosulfate thiol sulfurtransferase | 2 Reduced glutathione + thiosulfate(2-) <=> Oxidized glutathione + Hydrogen sulfide + Sulfite | cytoplasm | - | DV46_RS05370 or WP_001147628.1 or DV46_RS03840 | -